Path2Models BMID000000142402: Tyrosine metabolism
Organism: Pseudomonas putida (strain BIRD-1)
16 reactions and 12 genes.
The model assigns no subsystems; reactions are grouped by the KEGG pathway of their KEGG reaction, so a group may be only a fragment of its pathway. Arrows are two-way because the pipeline did not curate directions.

1. 3,4-dihydroxyphenylethyleneglycol:NAD+ oxidoreductase (MNXR111_i), EC 1.1.1.1
   3,4-dihydroxyphenylethyleneglycol + NAD(+) <-> H(+) + NADH(2-) + 3,4-dihydroxymandelaldehyde  (intracellular)
   Genes: PPUBIRD1_1896 or PPUBIRD1_3999

2. 4-[(1R)-2-Amino-1-hydroxyethyl]-1,2-benzenediol:oxygen oxidoreductase(deaminating)(flavin-containing) (MNXR54918_i), EC 1.4.3.4
   H(+) + H2O + dioxygen + noradrenaline <-> H(+) + NH4(+) + 3,4-dihydroxymandelaldehyde + hydrogen peroxide  (intracellular)
   Genes: PPUBIRD1_4769

3. 4-[(1R)-1-Hydroxy-2-(methylamino)ethyl]-1,2-benzenediol:oxygen oxidoreductase(deaminating)(flavin-containing) (MNXR54917_i), EC 1.4.3.4
   H2O + R-adrenaline + dioxygen <-> 3,4-dihydroxymandelaldehyde + hydrogen peroxide + methylammonium  (intracellular)
   Genes: PPUBIRD1_4769

4. L-Metanephrine:oxygen oxidoreductase (deaminating) (flavin-containing) (MNXR56292_i), EC 1.4.3.4
   H(+) + H2O + dioxygen + Metanephrine <-> H(+) + 3-methoxy-4-hydroxyphenylglycolaldehyde + hydrogen peroxide + methylammonium  (intracellular)
   Genes: PPUBIRD1_4769

5. L-Normetanephrine:oxygen oxidoreductase (deaminating) (copper-containing) (MNXR55694_i), EC 1.4.3.4
   H2O + dioxygen + L-Normetanephrine <-> NH4(+) + 3-methoxy-4-hydroxyphenylglycolaldehyde + hydrogen peroxide  (intracellular)
   Genes: PPUBIRD1_4769

6. 4-(2-Aminoethyl)-1,2-benzenediol:oxygen oxidoreductase(deaminating)(flavin-containing) (MNXR222_i), EC 1.4.3.21, 1.4.3.4, 1.4.3.6, 1.4.9.2
   H2O + dopamine + dioxygen <-> 3,4-dihydroxyphenylacetaldehyde + NH4(+) + hydrogen peroxide  (intracellular)
   Genes: PPUBIRD1_4769

7. 3-Methoxytyramine:oxygen oxidoreductase (deaminating) (copper-containing) (MNXR179_i), EC 1.4.3.4
   H2O + 3-methoxytyramine + dioxygen <-> NH4(+) + hydrogen peroxide + (4-hydroxy-3-methoxyphenyl)acetaldehyde  (intracellular)
   Genes: PPUBIRD1_4769

8. Tyramine:oxygen oxidoreductase(deaminating)(flavin-containing) (MNXR5174_i), EC 1.4.3.21, 1.4.3.22, 1.4.3.4, 1.4.3.6, 1.4.9.2
   H2O + dioxygen + tyramine <-> NH4(+) + hydrogen peroxide + (4-hydroxyphenyl)acetaldehyde  (intracellular)
   Genes: PPUBIRD1_4769

9. L-Tyrosine:oxygen oxidoreductase (deaminating) (MNXR14134_i), EC 1.4.3.2
   H(+) + H2O + dioxygen + L-tyrosine zwitterion <-> H(+) + NH4(+) + 3-(4-hydroxyphenyl)pyruvate + hydrogen peroxide  (intracellular)
   Genes: PPUBIRD1_1020 or PPUBIRD1_2203 or PPUBIRD1_3696

10. 4-Hydroxyphenylpyruvate:oxygen oxidoreductase (hydroxylating,decarboxylating) (MNXR120_i), EC 1.13.11.27
   CO(2) + homogentisate <-> 3-(4-hydroxyphenyl)pyruvate + dioxygen  (intracellular)
   Genes: PPUBIRD1_2355 or PPUBIRD1_3122

11. L-tyrosine:2-oxoglutarate aminotransferase (MNXR32524_i), EC 2.6.1.1, 2.6.1.5, 2.6.1.57, 2.6.1.9
   2-oxoglutarate + L-tyrosine zwitterion <-> 3-(4-hydroxyphenyl)pyruvate + L-glutamate  (intracellular)
   Genes: PPUBIRD1_1020 or PPUBIRD1_2203 or PPUBIRD1_3696

12. L-tyrosine:pyruvate aminotransferase (MNXR18726_i), EC 2.6.1.58
   pyruvate + L-tyrosine zwitterion <-> 3-(4-hydroxyphenyl)pyruvate + L-alanine zwitterion  (intracellular)
   Genes: PPUBIRD1_1020 or PPUBIRD1_2203 or PPUBIRD1_3696

13. Homogentisate:oxygen 1,2-oxidoreductase (decyclizing) (MNXR2959_i), EC 1.13.11.5
   H(+) + 4-maleylacetoacetate <-> homogentisate + dioxygen  (intracellular)
   Genes: PPUBIRD1_4316

14. 4-Maleylacetoacetate cis-trans-isomerase (MNXR3379_i), EC 5.2.1.2
   4-maleylacetoacetate <-> 4-fumarylacetoacetate(2-)  (intracellular)
   Genes: PPUBIRD1_4314

15. 4-fumarylacetoacetate fumarylhydrolase (MNXR2339_i), EC 3.7.1.2
   H2O + 4-fumarylacetoacetate(2-) <-> H(+) + acetoacetate + fumarate(2-)  (intracellular)
   Genes: PPUBIRD1_4315

16. 3-fumarylpyruvate fumarylhydrolase (MNXR14732_i), EC 3.7.1.-, 3.7.1.20, 3.7.1.5
   H2O + 3-fumarylpyruvate <-> H(+) + pyruvate + fumarate(2-)  (intracellular)
   Genes: PPUBIRD1_3908

Genes: PPUBIRD1_2355, PPUBIRD1_3122, PPUBIRD1_4769, PPUBIRD1_1896, PPUBIRD1_3999, PPUBIRD1_4314, PPUBIRD1_4316, PPUBIRD1_1020, PPUBIRD1_2203, PPUBIRD1_3696, PPUBIRD1_4315, PPUBIRD1_3908